AGORA2 Helicobacter pylori Rif2: Glycine, serine, alanine, and threonine metabolism
Organism: Helicobacter pylori Rif2
13 reactions and 12 genes.
Reactions are grouped by the subsystem they have in other AGORA2 strains.

1. L-2-amino-3-oxobutanoate decarboxylation (spontaneous) (AOBUTDs), EC 1.1.1.381
   L-2-amino-3-oxobutanoic acid + H+ => ammonioacetone + CO2  (cytoplasm)
   Genes: C730_RS03295

2. aspartate kinase, irreversible (ASPKi)
   L-aspartate + ATP => 4-Phospho-L-aspartate + ADP  (cytoplasm)
   Genes: 1234600.3.1292.peg

3. aspartate-semialdehyde dehydrogenase (ASAD), EC 1.2.1.11
   L-Aspartate 4-semialdehyde + NADP+ + phosphate <=> 4-Phospho-L-aspartate + H+ + NADPH  (cytoplasm)
   Genes: 1234600.3.1254_2.peg

4. choline dehydrogenase (CHOLD), EC 1.1.1.-, 1.1.1.1
   Choline + NAD+ => betaine aldehyde + H+ + NADH  (cytoplasm)
   Genes: C730_RS05665

5. homoserine dehydrogenase (NADH) (HSDx), EC 1.1.1.3
   L-homoserine + NAD+ <=> L-Aspartate 4-semialdehyde + H+ + NADH  (cytoplasm)
   Genes: 1234600.3.857.peg

6. homoserine dehydrogenase (NADPH) (HSDy), EC 1.1.1.3
   L-homoserine + NADP+ <=> L-Aspartate 4-semialdehyde + H+ + NADPH  (cytoplasm)
   Genes: 1234600.3.857.peg

7. homoserine kinase (HSK), EC 2.7.1.39
   ATP + L-homoserine => ADP + H+ + O-phosphonato-L-homoserine(2-)  (cytoplasm)
   Genes: 1234600.3.1103_6.peg

8. Threonine Synthase (THRS), EC 4.2.3.1
   H2O + O-phosphonato-L-homoserine(2-) => phosphate + L-threonine  (cytoplasm)
   Genes: 1234600.3.101.peg

9. Phosphoserine Transaminase (PSERT), EC 2.6.1.52
   3-phosphonatooxypyruvate(3-) + L-glutamate => 2-Oxoglutarate + O-Phospho-L-serine  (cytoplasm)
   Genes: 1234600.3.768_2.peg

10. Phosphoserine Phosphatase (L-Serine) (PSP_L), EC 3.1.3.3
   H2O + O-Phospho-L-serine => phosphate + L-serine  (cytoplasm)
   Genes: 1234600.3.684_4.peg

11. L-Serine hydro-lyase (adding homocysteine) (CYSTS2)
   Hydrogen sulfide + L-serine => L-cysteine + H2O  (cytoplasm)
   Genes: C730_RS00565

12. Glycine Hydroxymethyltransferase, Reversible (GHMT2r), EC 2.1.2.1
   L-serine + 5,6,7,8-Tetrahydrofolate <=> Glycine + H2O + 5,10-Methylenetetrahydrofolate  (cytoplasm)
   Genes: 1234600.3.192.peg

13. glycine-cleavage complex (GCCa), EC 1.4.4.2
   Glycine + H+ + Lipoylprotein => S-Aminomethyldihydrolipoylprotein + CO2  (cytoplasm)
   Genes: WP_000712480.1

Genes: C730_RS03295, 1234600.3.1254_2.peg, 1234600.3.1292.peg, C730_RS05665, C730_RS00565, WP_000712480.1, 1234600.3.192.peg, 1234600.3.857.peg, 1234600.3.1103_6.peg, 1234600.3.768_2.peg, 1234600.3.684_4.peg, 1234600.3.101.peg